# Pyrimidine metabolism - Pantoea ananatis LMG 5342
KEGG pathway plf00240
Organism: Pantoea ananatis LMG 5342 (Prokaryotes > Bacteria > Enterobacteria > Pantoea)
Derived from the reference map by orthology, which does not show that the pathway is active here.
Class: Metabolism > Nucleotide metabolism

## Pyrimidine deoxyribonucleotide biosynthesis, UDP => dTTP (module M00938, complete in this genome)
(1) UDP => dUDP. dUDP + Thioredoxin disulfide + H2O <=> Thioredoxin + UDP (R02018, EC 1.17.4.1). Catalysed by ribonucleoside-diphosphate reductase alpha chain: nrdE (PANA5342_1045), nrdA (PANA5342_1443); ribonucleoside-diphosphate reductase beta chain: nrdB (PANA5342_1442), nrdF (PANA5342_1044).
(2) dUDP <=> dUTP. ATP + dUDP <=> ADP + dUTP (R02331, EC 2.7.4.6). Catalysed by nucleoside-diphosphate kinase: ndk (PANA5342_1182).
(3) dUTP => dUMP. dUTP + H2O <=> dUMP + Diphosphate (R02100, EC 3.6.1.23). Catalysed by dUTP diphosphatase: dut (PANA5342_0128).
(4) dUMP => dTMP. dUMP + 5,10-Methylenetetrahydrofolate <=> Dihydrofolate + dTMP (R02101, EC 2.1.1.45). Catalysed by thymidylate synthase: thyA (PANA5342_0918). Alternatively: 5,10-Methylenetetrahydrofolate + dUMP + NADPH + H+ <=> Tetrahydrofolate + dTMP + NADP+ (R06613, EC 2.1.1.148). Catalysed by thymidylate synthase (FAD): PANA5342_0664.
(5) dTMP => dTDP. ATP + dTMP <=> ADP + dTDP (R02094, EC 2.7.4.9). Catalysed by dTMP kinase: tmk (PANA5342_2737).
(6) dTDP <=> dTTP. ATP + dTDP <=> ADP + dTTP (R02093, EC 2.7.4.6). Catalysed by nucleoside-diphosphate kinase: ndk.

## De novo pyrimidine biosynthesis, glutamine (+ PRPP) => UMP (module M00051, complete in this genome)
(1) L-Glutamine => Carbamoyl phosphate. 2 ATP + L-Glutamine + HCO3- + H2O <=> 2 ADP + Orthophosphate + L-Glutamate + Carbamoyl phosphate (R00575, EC 6.3.5.5). Catalysed by carbamoyl-phosphate synthase large subunit: carB3 (PANA5342_3638); carbamoyl-phosphate synthase small subunit: carA (PANA5342_3639).
(2) Carbamoyl phosphate => N-Carbamoyl-L-aspartate. Carbamoyl phosphate + L-Aspartate <=> Orthophosphate + N-Carbamoyl-L-aspartate (R01397, EC 2.1.3.2). Catalysed by aspartate carbamoyltransferase catalytic subunit: pyrB (PANA5342_3810); aspartate carbamoyltransferase regulatory subunit: pyrI (PANA5342_3811).
(3) N-Carbamoyl-L-aspartate <=> (S)-Dihydroorotate. (S)-Dihydroorotate + H2O <=> N-Carbamoyl-L-aspartate (R01993, EC 3.5.2.3). Catalysed by dihydroorotase: dho (PANA5342_0568), pyrC (PANA5342_2773), PANA5342_1078.
(4) (S)-Dihydroorotate <=> Orotate. (S)-Dihydroorotate + Quinone <=> Orotate + Hydroquinone (R01868, EC 1.3.5.2). Catalysed by dihydroorotate dehydrogenase: pyrD (PANA5342_2897).
(5) Orotate + 5-Phospho-alpha-D-ribose 1-diphosphate <=> Orotidine 5'-phosphate. Orotidine 5'-phosphate + Diphosphate <=> Orotate + 5-Phospho-alpha-D-ribose 1-diphosphate (R01870, EC 2.4.2.10). Catalysed by orotate phosphoribosyltransferase: pyrE (PANA5342_0126).
(6) Orotidine 5'-phosphate => UMP. Orotidine 5'-phosphate <=> UMP + CO2 (R00965, EC 4.1.1.23). Catalysed by orotidine-5'-phosphate decarboxylase: pyrF (PANA5342_2125).

## Pyrimidine ribonucleotide biosynthesis, UMP => UDP/UTP,CDP/CTP (module M00052, complete in this genome)
(1) UMP <=> UDP. ATP + UMP <=> ADP + UDP (R00158, EC 2.7.4.22). Catalysed by uridylate kinase: pyrH (PANA5342_3513).
(2) UDP <=> UTP. ATP + UDP <=> ADP + UTP (R00156, EC 2.7.4.6). Catalysed by nucleoside-diphosphate kinase: ndk.
(3) UTP => CTP. ATP + UTP + Ammonia <=> ADP + Orthophosphate + CTP (R00571, EC 6.3.4.2). Catalysed by CTP synthase: pyrG1 (PANA5342_0957). Alternatively: ATP + UTP + L-Glutamine + H2O <=> ADP + Orthophosphate + CTP + L-Glutamate (R00573, EC 6.3.4.2). Catalysed by CTP synthase: pyrG1.
(4) CTP <=> CDP. ATP + CDP <=> ADP + CTP (R00570, EC 2.7.4.6). Catalysed by nucleoside-diphosphate kinase: ndk.

## Pyrimidine degradation, uracil => 3-hydroxypropanoate (module M00939, complete in this genome)
(1) Uracil => (Z)-3-Ureidoacrylate peracid. Uracil + Reduced FMN + Oxygen <=> (Z)-3-Ureidoacrylate peracid + FMN (R09936, EC 1.14.99.46). Catalysed by pyrimidine oxygenase: rutA3 (PANA5342_p10175); flavin reductase: rutF (PANA5342_p10180).
(2) (Z)-3-Ureidoacrylate peracid => (Z)-3-Peroxyaminoacrylate. (Z)-3-Ureidoacrylate peracid + H2O <=> (Z)-3-Peroxyaminoacrylate + Carbamate (R09947, EC 3.5.1.110). Catalysed by ureidoacrylate peracid hydrolase: rutB (PANA5342_p10176).
(3) (Z)-3-Peroxyaminoacrylate <=> Aminoacrylate (R09982). Catalysed by aminoacrylate peracid reductase: rutC (PANA5342_p10177).
(4) Aminoacrylate => 3-Oxopropanoate. Aminoacrylate + H2O <=> 3-Oxopropanoate + Ammonia (R09983, EC 3.5.1.-). Catalysed by aminoacrylate hydrolase: rutD (PANA5342_p10178).
(5) 3-Oxopropanoate => 3-Hydroxypropanoate. 3-Hydroxypropanoate + NADP+ <=> 3-Oxopropanoate + NADPH + H+ (R09289, EC 1.1.1.-). Catalysed by 3-hydroxypropanoate dehydrogenase: ycdI (PANA5342_4336), rutE (PANA5342_p10179); 3-hydroxy acid dehydrogenase / malonic semialdehyde reductase: ydfG1 (PANA5342_2213).

## Deoxyribonucleotide biosynthesis, ADP/GDP/CDP/UDP => dATP/dGTP/dCTP/dUTP (module M00053, complete in this genome)
(1) ADP => dADP. dADP + Thioredoxin disulfide + H2O <=> Thioredoxin + ADP (R02017, EC 1.17.4.1). Catalysed by ribonucleoside-diphosphate reductase alpha chain: nrdE, nrdA; ribonucleoside-diphosphate reductase beta chain: nrdB, nrdF.
(2) dADP => dATP. ATP + dADP <=> ADP + dATP (R01137, EC 2.7.4.6). Catalysed by nucleoside-diphosphate kinase: ndk.
(3) New starting compound: GDP => dGDP. dGDP + Thioredoxin disulfide + H2O <=> GDP + Thioredoxin (R02019, EC 1.17.4.1). Catalysed by ribonucleoside-diphosphate reductase alpha chain: nrdE, nrdA; ribonucleoside-diphosphate reductase beta chain: nrdB, nrdF.
(4) dGDP => dGTP. ATP + dGDP <=> ADP + dGTP (R01857, EC 2.7.4.6). Catalysed by nucleoside-diphosphate kinase: ndk.
(5) New starting compound: CDP => dCDP. dCDP + Thioredoxin disulfide + H2O <=> Thioredoxin + CDP (R02024, EC 1.17.4.1). Catalysed by ribonucleoside-diphosphate reductase alpha chain: nrdE, nrdA; ribonucleoside-diphosphate reductase beta chain: nrdB, nrdF.
(6) dCDP <=> dCTP. ATP + dCDP <=> ADP + dCTP (R02326, EC 2.7.4.6). Catalysed by nucleoside-diphosphate kinase: ndk.
(7) New starting compound: UDP => dUDP. Reaction R02018 (nrdE, nrdA, nrdB, nrdF), as in step 1 of module M00938.
(8) dUDP <=> dUTP. Reaction R02331 (ndk), as in step 2 of module M00938.

## Further reactions
- Uracil => UMP. UMP + Diphosphate <=> Uracil + 5-Phospho-alpha-D-ribose 1-diphosphate (R00966, EC 2.4.2.9). Catalysed by uracil phosphoribosyltransferase: upp (PANA5342_1217).
- UMP => Uridine. UMP + H2O <=> Uridine + Orthophosphate (R00963, EC 3.1.3.5, 3.1.3.-). Catalysed by 5'-nucleotidase: nagD (PANA5342_3145); 5'/3'-nucleotidase: surE (PANA5342_0989); pyrimidine 5'-nucleotidase: yjjG (PANA5342_3700); 5'-nucleotidase / UDP-sugar diphosphatase: ushA (PANA5342_3261).
- Uridine => UMP. ATP + Uridine <=> ADP + UMP (R00964, EC 2.7.1.48). Catalysed by uridine kinase: udk (PANA5342_1575).
- UMP => Uracil. UMP + H2O <=> Uracil + D-Ribose 5-phosphate (R12955, EC 3.2.2.10). Catalysed by pyrimidine/purine-5'-nucleotide nucleosidase: ygdH (PANA5342_0940).
- Uridine => UMP. UTP + Uridine <=> UDP + UMP (R00967). Catalysed by uridine kinase: udk.
- Uridine => UMP. GTP + Uridine <=> GDP + UMP (R00968, EC 2.7.1.48). Catalysed by uridine kinase: udk.
- Uridine => UMP. ITP + Uridine <=> IDP + UMP (R00970). Catalysed by uridine kinase: udk.
- Uridine <=> Uracil. Uridine + Orthophosphate <=> Uracil + alpha-D-Ribose 1-phosphate (R01876, EC 2.4.2.2, 2.4.2.3). Catalysed by uridine phosphorylase: udp (PANA5342_4239); purine/pyrimidine-nucleoside phosphorylase: yaiE (PANA5342_3356).
- Uridine => UMP. dGTP + Uridine <=> dGDP + UMP (R01880). Catalysed by uridine kinase: udk.
- Uridine => UMP. dTTP + Uridine <=> dTDP + UMP (R02097). Catalysed by uridine kinase: udk.
- Uridine => UMP. dCTP + Uridine <=> dCDP + UMP (R02327). Catalysed by uridine kinase: udk.
- Uridine => UMP. dUTP + Uridine <=> dUDP + UMP (R02332). Catalysed by uridine kinase: udk.
- dUMP => dUDP. ATP + dUMP <=> ADP + dUDP (R02098, EC 2.7.4.9). Catalysed by dTMP kinase: tmk.
- dUMP => Deoxyuridine. dUMP + H2O <=> Deoxyuridine + Orthophosphate (R02102, EC 3.1.3.5, 3.1.3.89, 3.1.3.-). Catalysed by 5'-nucleotidase: nagD; 5'/3'-nucleotidase: surE; 5'-deoxynucleotidase: yfbR (PANA5342_1417); pyrimidine 5'-nucleotidase: yjjG; 5'-nucleotidase / UDP-sugar diphosphatase: ushA.
- Deoxyuridine => dUMP. ATP + Deoxyuridine <=> ADP + dUMP (R02099, EC 2.7.1.21). Catalysed by thymidine kinase: tdk (PANA5342_2080).
- Deoxyuridine <=> Uracil. Deoxyuridine + Orthophosphate <=> Uracil + 2-Deoxy-D-ribose 1-phosphate (R02484, EC 2.4.2.3, 2.4.2.4). Catalysed by uridine phosphorylase: udp; thymidine phosphorylase: deoA (PANA5342_0766).
- dTMP => Thymidine. dTMP + H2O <=> Thymidine + Orthophosphate (R01569, EC 3.1.3.5, 3.1.3.89, 3.1.3.-). Catalysed by 5'-nucleotidase: nagD; 5'/3'-nucleotidase: surE; 5'-deoxynucleotidase: yfbR; pyrimidine 5'-nucleotidase: yjjG; 5'-nucleotidase / UDP-sugar diphosphatase: ushA.
- Thymidine => dTMP. ATP + Thymidine <=> ADP + dTMP (R01567, EC 2.7.1.21). Catalysed by thymidine kinase: tdk.
- dTMP => Thymine. dTMP + H2O <=> Thymine + 2-Deoxy-D-ribose 1-phosphate (R12956, EC 3.2.2.10). Catalysed by pyrimidine/purine-5'-nucleotide nucleosidase: ygdH.
- Thymidine <=> Thymine + 2-Deoxy-D-ribose 1-phosphate. Thymidine + Orthophosphate <=> Thymine + 2-Deoxy-D-ribose 1-phosphate (R01570, EC 2.4.2.2, 2.4.2.4). Catalysed by thymidine phosphorylase: deoA; purine/pyrimidine-nucleoside phosphorylase: yaiE.
- dTTP => dTMP. dTTP + H2O <=> dTMP + Diphosphate (R11323, EC 3.6.1.9, 3.6.1.-). Catalysed by nucleoside triphosphate diphosphatase: mazG (PANA5342_0956); nucleoside triphosphate pyrophosphatase: yhdE (PANA5342_0480).
- Ureidoacrylate => Aminoacrylate + Carbamate. Ureidoacrylate + H2O <=> Aminoacrylate + Carbamate (R09980, EC 3.5.1.110). Catalysed by ureidoacrylate peracid hydrolase: rutB.
- UTP => UMP. UTP + H2O <=> UMP + Diphosphate (R00662, EC 3.6.1.9, 3.6.1.-). Catalysed by nucleoside triphosphate diphosphatase: mazG; nucleoside triphosphate pyrophosphatase: yhdE; UTP pyrophosphatase: ygjP (PANA5342_0603).
- UTP => dUTP. UTP + Formate <=> dUTP + CO2 + H2O (R11635, EC 1.1.98.6). Catalysed by ribonucleoside-triphosphate reductase (formate): nrdD (PANA5342_3826).
- CTP => CMP. CTP + H2O <=> CMP + Diphosphate (R00515, EC 3.6.1.9, 3.6.1.-). Catalysed by nucleoside triphosphate diphosphatase: mazG; nucleoside triphosphate pyrophosphatase: yhdE.
- CMP => Cytosine. CMP + H2O <=> Cytosine + D-Ribose 5-phosphate (R00510, EC 3.2.2.10). Catalysed by pyrimidine/purine-5'-nucleotide nucleosidase: ygdH.
- Cytosine => Uracil. Cytosine + H2O <=> Uracil + Ammonia (R00974, EC 3.5.4.1). Catalysed by cytosine/creatinine deaminase: codA (PANA5342_0384).
- Cytosine <=> Cytidine. Cytidine + Orthophosphate <=> Cytosine + alpha-D-Ribose 1-phosphate (R02296, EC 2.4.2.2). Catalysed by purine/pyrimidine-nucleoside phosphorylase: yaiE.
- Cytidine => CMP. ATP + Cytidine <=> ADP + CMP (R00513, EC 2.7.1.48). Catalysed by uridine kinase: udk.
- CMP => Cytidine. CMP + H2O <=> Cytidine + Orthophosphate (R00511, EC 3.1.3.5, 3.1.3.-). Catalysed by 5'-nucleotidase: nagD; 5'/3'-nucleotidase: surE; pyrimidine 5'-nucleotidase: yjjG; 5'-nucleotidase / UDP-sugar diphosphatase: ushA.
- Cytidine => CMP. UTP + Cytidine <=> UDP + CMP (R00516). Catalysed by uridine kinase: udk.
- CMP <=> CDP. ATP + CMP <=> ADP + CDP (R00512, EC 2.7.4.25). Catalysed by CMP/dCMP kinase: cmk (PANA5342_2926).
- dCMP => Deoxycytidine. dCMP + H2O <=> Deoxycytidine + Orthophosphate (R01664, EC 3.1.3.5, 3.1.3.89, 3.1.3.-). Catalysed by 5'-nucleotidase: nagD; 5'/3'-nucleotidase: surE; 5'-deoxynucleotidase: yfbR; pyrimidine 5'-nucleotidase: yjjG; 5'-nucleotidase / UDP-sugar diphosphatase: ushA.
- dCMP <=> dCDP. ATP + dCMP <=> ADP + dCDP (R01665, EC 2.7.4.25). Catalysed by CMP/dCMP kinase: cmk.
- 2'-Deoxy-5-hydroxymethylcytidine-5'-diphosphate => 2'-Deoxy-5-hydroxymethylcytidine-5'-triphosphate. 2'-Deoxy-5-hydroxymethylcytidine-5'-diphosphate + ATP <=> 2'-Deoxy-5-hydroxymethylcytidine-5'-triphosphate + ADP (R00139, EC 2.7.4.6). Catalysed by nucleoside-diphosphate kinase: ndk.
- Deoxycytidine => Deoxyuridine. Deoxycytidine + H2O <=> Deoxyuridine + Ammonia (R02485, EC 3.5.4.5). Catalysed by cytidine deaminase: cdd (PANA5342_1542).
- dCTP => dUTP. dCTP + H2O <=> dUTP + Ammonia (R02325, EC 3.5.4.13). Catalysed by dCTP deaminase: dcd (PANA5342_1576).
- Cytidine => CMP. GTP + Cytidine <=> GDP + CMP (R00517, EC 2.7.1.48). Catalysed by uridine kinase: udk.
- Cytidine => CMP. dATP + Cytidine <=> dADP + CMP (R01548). Catalysed by uridine kinase: udk.
- Cytidine => Uridine. Cytidine + H2O <=> Uridine + Ammonia (R01878, EC 3.5.4.5). Catalysed by cytidine deaminase: cdd.
- Cytidine => CMP. dGTP + Cytidine <=> dGDP + CMP (R02091). Catalysed by uridine kinase: udk.
- Cytidine => CMP. dCTP + Cytidine <=> dCDP + CMP (R02371). Catalysed by uridine kinase: udk.
- Cytidine => CMP. dUTP + Cytidine <=> dUDP + CMP (R02372). Catalysed by uridine kinase: udk.
- CTP => dCTP. CTP + Formate <=> dCTP + CO2 + H2O (R11636, EC 1.1.98.6). Catalysed by ribonucleoside-triphosphate reductase (formate): nrdD.
- 5-Methylcytosine => Thymine. 5-Methylcytosine + H2O <=> Thymine + Ammonia (R01411, EC 3.5.4.1). Catalysed by cytosine/creatinine deaminase: codA.
- 2',3'-Cyclic UMP => 3'-UMP. 2',3'-Cyclic UMP + H2O <=> 3'-UMP (R03538, EC 3.1.4.16). Catalysed by 2',3'-cyclic-nucleotide 2'-phosphodiesterase / 3'-nucleotidase: cpdB (PANA5342_0532).
- 3'-UMP => Uridine. 3'-UMP + H2O <=> Uridine + Orthophosphate (R01877, EC 3.1.3.6). Catalysed by 2',3'-cyclic-nucleotide 2'-phosphodiesterase / 3'-nucleotidase: cpdB; 5'/3'-nucleotidase: surE.
- 2',3'-Cyclic CMP => 3'-CMP. 2',3'-Cyclic CMP + H2O <=> 3'-CMP (R03929, EC 3.1.4.16). Catalysed by 2',3'-cyclic-nucleotide 2'-phosphodiesterase / 3'-nucleotidase: cpdB.
- 3'-CMP => Cytidine. 3'-CMP + H2O <=> Cytidine + Orthophosphate (R02370, EC 3.1.3.6). Catalysed by 2',3'-cyclic-nucleotide 2'-phosphodiesterase / 3'-nucleotidase: cpdB; 5'/3'-nucleotidase: surE.

## Compounds on the reference map, across all species
UDP; DNA; RNA; CMP; CTP; L-Glutamine; UTP; Urea; beta-Alanine; UMP; Uracil; CDP; 5-Phospho-alpha-D-ribose 1-diphosphate; Carbamoyl phosphate; Thymine; Thymidine; 3-Oxopropanoate; dCMP; Orotate; Uridine; (S)-Dihydroorotate; dTDP; dTMP; dUMP; Cytosine; Malonate; 5,6-Dihydrouracil; N-Carbamoyl-L-aspartate; dCTP; dTTP; dUTP; Cytidine; Deoxyuridine; 2-Deoxy-D-ribose 1-phosphate; dCDP; Barbiturate; Deoxycytidine; 3',5'-Cyclic CMP; 3-Hydroxypropanoate; Orotidine 5'-phosphate; Pseudouridine 5'-phosphate; (R)-3-Amino-2-methylpropanoate; dUDP; 3'-UMP; Carbamate; Pseudouridine; Methylmalonate; 2',3'-Cyclic CMP; 2',3'-Cyclic UMP; 5-Methylcytosine; 3-Ureidopropionate; 5-Hydroxymethyldeoxycytidylate; 5-Methylbarbiturate; 3'-CMP; P1,P4-Bis(5'-uridyl) tetraphosphate; 2'-Deoxy-5-hydroxymethylcytidine-5'-diphosphate; 2'-Deoxy-5-hydroxymethylcytidine-5'-triphosphate; 3-Oxo-3-ureidopropanoate; (Z)-3-Ureidoacrylate peracid; (Z)-3-Peroxyaminoacrylate; Aminoacrylate; Ureidoacrylate; 3-Oxo-3-ureidoisobutyrate; (R)-5,6-Dihydrothymine; (R)-3-Ureidoisobutyrate; 3',5'-Cyclic UMP

## Modules complete in this genome
- De novo pyrimidine biosynthesis, glutamine (+ PRPP) => UMP (M00051)
- Pyrimidine ribonucleotide biosynthesis, UMP => UDP/UTP,CDP/CTP (M00052)
- Deoxyribonucleotide biosynthesis, ADP/GDP/CDP/UDP => dATP/dGTP/dCTP/dUTP (M00053)
- Pyrimidine deoxyribonucleotide biosynthesis, UDP => dTTP (M00938)
- Pyrimidine degradation, uracil => 3-hydroxypropanoate (M00939)

## Related pathways
- Pentose phosphate pathway; Arginine biosynthesis; Alanine, aspartate and glutamate metabolism; Valine, leucine and isoleucine degradation; beta-Alanine metabolism
